One subsystem of AGORA 1.03 Neisseria subflava NJ9703, a genome-scale metabolic model of Neisseria subflava NJ9703: 31 reactions and 23 genes.

- chorismate + L-glutamine => 4-amino-4-deoxychorismate + L-glutamate(1-) in the cytosol. 4-amino-4-deoxychorismate synthase (EC 2.6.1.85), encoded by 546268.4.peg.1023 or 546268.4.peg.222 or 546268.4.peg.237.
- 4-amino-4-deoxychorismate => 4-Aminobenzoate + H+ + pyruvate in the cytosol. 4-aminobenzoate synthase (EC 4.1.3.38), encoded by 546268.4.peg.1023 or 546268.4.peg.222 or 546268.4.peg.237.
- 2-Amino-4-hydroxy-6-hydroxymethyl-7,8-dihydropteridine + 4-Aminobenzoate => Dihydropteroate + H2O in the cytosol. dihydropteroate synthase, encoded by g.2187.peg.1132.
- ATP + Dihydropteroate + L-glutamate(1-) => ADP + 7,8-Dihydrofolate + H+ + phosphate in the cytosol. dihydrofolate synthase (EC 6.3.2.12, 6.3.2.17), encoded by 546268.4.peg.1339.
- 7,8-Dihydrofolate + NADP+ <=> Folate + NADPH in the cytosol. dihydrofolate reductase, encoded by g.2187.peg.1683.
- 7,8-Dihydrofolate + H+ + NADPH <=> NADP+ + 5,6,7,8-Tetrahydrofolate in the cytosol. Dihydrofolate Reductase (EC 1.5.1.3), encoded by 546268.4.peg.417.
- ATP + 4 L-glutamate(1-) + 5,6,7,8-Tetrahydrofolate => pentaglutamyl folate (THF) + ADP + 3 H2O + H+ + phosphate in the cytosol. Folylpolyglutamate Synthetase, encoded by 546268.4.peg.1339.
- ATP + L-glutamate(1-) + 5,6,7,8-Tetrahydrofolate => ADP + H+ + phosphate + Tetrahydrofolyl-[Glu](2) in the cytosol. TetrahydrofolateL-glutamate gamma-ligase (ADP-forming) (EC 6.3.2.17), encoded by g.2187.peg.454 and g.2187.peg.454.
- ATP + Formate + 5,6,7,8-Tetrahydrofolate => 10-Formyltetrahydrofolate + ADP + phosphate in the cytosol. Formate-Tetrahydrofolate Ligase, encoded by g.2187.peg.1528.
- 10-Formyltetrahydrofolate + ATP + 4 L-glutamate(1-) => 10-formyltetrahydrofolate-[Glu](5) + ADP + 3 H2O + H+ + phosphate in the cytosol. Folylpolyglutamate Synthetase (10Fthf), encoded by g.2187.peg.454 and g.2187.peg.454.
- H2O + 5,10-Methenyltetrahydrofolate <=> 10-Formyltetrahydrofolate + H+ in the cytosol. Methenyltetrahydrofolate Cyclohydrolase (EC 1.5.1.15, 3.5.4.9), encoded by g.2187.peg.1528 or (g.2187.peg.1655 and g.2187.peg.1655).
- 5-Formiminotetrahydrofolate + L-glutamate(1-) <=> N-Formimidoyl-L-glutamate + H+ + 5,6,7,8-Tetrahydrofolate in the cytosol. Glutamate formiminotransferase (EC 2.1.2.5) @ Glutamate formyltransferase, encoded by g.2187.peg.744 or g.2187.peg.1580.
- Glycine + NAD+ + 5,6,7,8-Tetrahydrofolate => CO2 + 5,10-Methylenetetrahydrofolate + NADH + Ammonium in the cytosol. Glycine Cleavage System (EC 1.4.4.2, 1.8.1.4, 2.1.2.10), encoded by g.2187.peg.1983.
- 5-Methyltetrahydrofolate + NADP+ <=> 2 H+ + 5,10-Methylenetetrahydrofolate + NADPH in the cytosol. methylenetetrahydrofolate reductase NADPH2, encoded by g.2187.peg.1145.
- 5,10-Methylenetetrahydrofolate + NADP+ <=> 5,10-Methenyltetrahydrofolate + NADPH in the cytosol. Methylenetetrahydrofolate Dehydrogenase (NADP) (EC 1.5.1.5), encoded by g.2187.peg.1655 and g.2187.peg.1655.
- 5-formyltetrahydrofolate(2-) + H+ <=> H2O + 5,10-Methenyltetrahydrofolate in the cytosol. aminomethyltransferase, encoded by g.2187.peg.1983.
- 5,10-Methylenetetrahydrofolate + NAD+ <=> 5,10-Methenyltetrahydrofolate + NADH in the cytosol. Methylenetetrahydrofolate Dehydrogenase (NAD) (EC 1.5.1.15), no gene assigned.
- 5-Methyltetrahydrofolate + NAD+ <=> 2 H+ + 5,10-Methylenetetrahydrofolate + NADH in the cytosol. 5-Methyltetrahydrofolate:NAD+ Oxidoreductase / Ec:1.5.1.20, encoded by g.2187.peg.1145.
- 4-Aminobenzoate + 6-hydroxymethyl-dihydropterin pyrophosphate => Dihydropteroate + Diphosphate in the cytosol. dihydropteroate synthase (EC 2.5.1.15), encoded by 546268.4.peg.33.
- 2-Amino-4-hydroxy-6-hydroxymethyl-7,8-dihydropteridine diphosphate + 4-Aminobenzoate => Dihydropteroate + Diphosphate in the cytosol. dihydropteroate synthase (EC 2.5.1.15), encoded by g.2187.peg.1132.
- 7,8-dihydroneopterin 3-triphosphate(4-) + 3 H2O => Dihydroneopterin + 2 H+ + 3 phosphate in the cytosol. alkaline phosphatase (Dihydroneopterin) (EC 3.1.3.1), encoded by g.2187.peg.1379.
- Dihydroneopterin => 2-Amino-4-hydroxy-6-hydroxymethyl-7,8-dihydropteridine + glycolaldehyde in the cytosol. dihydroneopterin aldolase, encoded by g.2187.peg.371.
- 2-Amino-4-hydroxy-6-hydroxymethyl-7,8-dihydropteridine + ATP => 2-Amino-4-hydroxy-6-hydroxymethyl-7,8-dihydropteridine diphosphate + AMP + H+ in the cytosol. 2-amino-4-hydroxy-6-hydroxymethyldihydropteridine diphosphokinase, encoded by g.2187.peg.1684.
- Dihydroneopterin => 6-hydroxymethyl dihydropterin + glycolaldehyde in the cytosol. dihydroneopterin aldolase, encoded by 546268.4.peg.1346.
- 6-hydroxymethyl dihydropterin + ATP => 6-hydroxymethyl-dihydropterin pyrophosphate + AMP + H+ in the cytosol. 6-hydroxymethyl-dihydropterin pyrophosphokinase (EC 2.7.6.3), encoded by 546268.4.peg.651.
- 7,8-dihydroneopterin 3-triphosphate(4-) + H2O => Dihydroneopterin monophosphate + H+ + Diphosphate in the cytosol. Dihydroneopterin triphosphate pyrophosphatase (EC 3.6.1.67), encoded by g.2187.peg.341.
- 5-formyltetrahydrofolate(2-) + ATP => ADP + 5,10-Methenyltetrahydrofolate + phosphate in the cytosol. 5-Formethyltetrahydrofolate Cyclo-Ligase (EC 6.3.3.2), encoded by g.2187.peg.856.
- GTP + H2O => Formamidopyrimidine nucleoside triphosphate in the cytosol. GTP 7, 8-8, 9-Dihydrolase (EC 3.5.4.16), encoded by g.2187.peg.908.
- Formamidopyrimidine nucleoside triphosphate + H2O => 2,5-Diaminopyrimidine nucleoside triphosphate + Formate + H+ in the cytosol. Formamidopyrimidine Nucleoside Triphosphate 7, 8-8, 9-Dihydrolase (EC 3.5.4.16), encoded by g.2187.peg.908.
- 2,5-Diaminopyrimidine nucleoside triphosphate => 2,5-Diamino-6-(5-triphosphoryl-3,4-trihydroxy-2-oxopentyl)- amino-4-oxopyrimidine in the cytosol. GTP 7, 8-8, 9-Dihydrolase (EC 3.5.4.16), encoded by g.2187.peg.908.
- 7,8-dihydroneopterin 3-triphosphate(4-) + H2O => 2,5-Diamino-6-(5-triphosphoryl-3,4-trihydroxy-2-oxopentyl)- amino-4-oxopyrimidine in the cytosol. 2-Amino-4-Hydroxy-6- (Erythro-1, 2, 3-Trihydroxypropyl) Dihydropteridine Triphosphate 7, 8-8, 9-Dihydrolase (EC 3.5.4.16), encoded by g.2187.peg.908.

Subsystem: Folate metabolism